AGORA2 Ruminococcaceae nov ERR1022442: Aminosugar metabolism
Organism: Ruminococcaceae nov ERR1022442
9 reactions and 10 genes.

- N-acetyl-D-glucosamine <=> N-acetyl-D-mannosamine in the cytosol. N-Acetylglucosamine 2-Epimerase (EC 5.1.3.8), encoded by ERR1022442.contigs.RAST.CDS.922.
- CDPglucose => CDP-4-dehydro-6-deoxy-D-glucose + Water in the cytosol. CDPglucose 4,6-hydro-lyase (EC 4.2.1.45), encoded by ERR1022442.contigs.RAST.CDS.1301.
- D-Fructose 6-phosphate + L-glutamine => D-Glucosamine 6-phosphate + L-glutamate in the cytosol. Glutamine-Fructose-6-Phosphate Transaminase (EC 2.6.1.16), encoded by ERR1022442.contigs.RAST.CDS.21.
- N-Acetyl-D-glucosamine 1-phosphate + proton + UTP => Diphosphate + UDP-N-acetyl-alpha-D-glucosamine(2-) in the cytosol. UDP-N-Acetylglucosamine Diphosphorylase (EC 2.7.7.23), encoded by ERR1022442.contigs.RAST.CDS.2184 and ERR1022442.contigs.RAST.CDS.2184.
- UDP-N-acetyl-alpha-D-glucosamine(2-) <=> UDP-N-acetyl-D-mannosamine in the cytosol. UDP-N-acetylglucosamine 2-epimerase (EC 5.1.3.14), no gene assigned.
- UDP-N-acetyl-D-mannosamine + Undecaprenyl diphospho N-acetyl-glucosamine <=> N-Acetyl-beta-D-mannosaminyl-1,4-N-acetyl-D- glucosaminyldiphosphoundecaprenol + proton + UDP in the cytosol. beta-1,4-N-acetylmannosaminyltransferase (EC 2.4.1.187), no gene assigned.
- UDP-N-acetyl-alpha-D-glucosamine(2-) <=> UDP-N-acetyl-D-galactosamine(2-) in the cytosol. UDP-N-Acetylglucosamine 4-Epimerase (EC 5.1.3.7), encoded by ERR1022442.contigs.RAST.CDS.1302 or ERR1022442.contigs.RAST.CDS.2647.
- Phosphoenolpyruvate + UDP-N-acetyl-alpha-D-glucosamine(2-) <=> hydrogenphosphate + UDP-N-acetyl-3-O-(1-carboxyvinyl)-D-glucosamine in the cytosol. UDP-N-acetylglucosamine 1-carboxyvinyltransferase (EC 2.5.1.7), encoded by ERR1022442.contigs.RAST.CDS.592 or ERR1022442.contigs.RAST.CDS.325.
- UDP-D-galactose(2-) => UDP-D-galacto-1,4-furanose in the cytosol. UDPgalactopyranose mutase (EC 5.4.99.9), encoded by ERR1022442.contigs.RAST.CDS.1537 or ERR1022442.contigs.RAST.CDS.1304.

Genes: ERR1022442.contigs.RAST.CDS.922, ERR1022442.contigs.RAST.CDS.1301, ERR1022442.contigs.RAST.CDS.21, ERR1022442.contigs.RAST.CDS.1302, ERR1022442.contigs.RAST.CDS.2647, ERR1022442.contigs.RAST.CDS.592, ERR1022442.contigs.RAST.CDS.325, ERR1022442.contigs.RAST.CDS.2184, ERR1022442.contigs.RAST.CDS.1537, ERR1022442.contigs.RAST.CDS.1304